One subsystem of blankName (saracardoso/Metabolic_Models), a genome-scale metabolic model of Homo sapiens: 57 reactions and 31 genes.

- acetoacetyl-CoA + acetyl-CoA + H2O -> CoA + H+ + HMG-CoA in the cytosol. MAR01437 (EC 2.3.3.10), encoded by HMGCS1. PMID 7913309, 11087424, 11108725, 1358203, 7893153. Closed in the default model.
- (R)-5-diphosphomevalonate + ATP -> ADP + CO2 + isopentenyl-pPP + Pi in the cytosol. MAR01451 (EC 4.1.1.33), encoded by MVD. PMID 8626466, 11108725, 12121718, 12520181, 12736493, 12913254, 14972328, 15467276, 17180682, 8626466, 9375384.
- dimethylallyl-PP + isopentenyl-pPP -> geranyl-PP + PPi in the cytosol. MAR01457 (EC 2.5.1.1, 2.5.1.10, 2.5.1.29), encoded by GGPS1 or FDPS. PMID 10026212, 9741684, 16684881, 11108725, 12121718, 17180682, 7295734, 8119922, 8188698.
- geranyl-PP + isopentenyl-pPP -> farnesyl-PP + PPi in the cytosol. MAR01460 (EC 2.5.1.1, 2.5.1.10, 2.5.1.29), encoded by GGPS1 or FDPS. PMID 10026212, 9741684, 16684881, 11108725, 12121718, 17180682, 7295734, 8119922, 8188698.
- H+ + NADH + O2 + provitamin D3 -> 27alpha-hydroxy-7-dehydrocholesterol + H2O + NAD+ in the cytosol. MAR01531 (EC 1.14.13.15), encoded by CYP27A1. PMID 11254748, 12581873.
- H+ + NADPH + zymosterol -> cholestenol + NADP+ in the cytosol. MAR01570 (EC 1.3.1.72), encoded by DHCR24. PMID 12162789, 9291139, 9638657.
- HMG-CoA -> acetoacetate + acetyl-CoA in the mitochondria. MAR01577 (EC 4.1.3.4), encoded by HMGCL or HMGCLL1. PMID 8440722, 164460, 8440722.
- acetoacetate + ATP + CoA -> acetoacetyl-CoA + AMP + PPi in the mitochondria. MAR01576 (EC 6.2.1.16), encoded by AACS. PMID 4073493.
- acetoacetyl-CoA + CoA <-> 2 acetyl-CoA in the peroxisome. MAR03105 (EC 2.3.1.9), encoded by ACAT2. PMID 10064897, 10806397, 1121274, 11330060, 15733928, 1679347, 16927236, 17236799, 1735445, 1979337, 3194209, 6131897, 6378901, 7911016, 8241273.
- 2 H+ + HMG-CoA + 2 NADPH -> (R)-mevalonate + CoA + 2 NADP+ in the peroxisome. MAR04630 (EC 1.1.1.34), encoded by HMGCR. PMID 10698924, 11108725, 12454262, 3745272, 3883347.
- (R)-mevalonate + ATP -> ADP + H+ + (R)-5-phosphomevalonate in the peroxisome. Mevalonate Kinase (ATP) (EC 2.7.1.36), encoded by MVK. PMID 11111079.
- ATP + (R)-5-phosphomevalonate -> ADP + (R)-5-diphosphomevalonate in the peroxisome. Phosphomevalonate Kinase (EC 2.7.4.2), encoded by PMVK. PMID 11111079.
- ATP + (R)-5-diphosphomevalonate -> ADP + CO2 + isopentenyl-pPP + Pi in the peroxisome. Diphosphomevalonate Decarboxylase (EC 4.1.1.33), encoded by MVD. PMID 8188698.
- isopentenyl-pPP + dimethylallyl-PP -> PPi + geranyl-PP in the peroxisome. Dimethylallyltranstransferase (EC 2.5.1.1), encoded by FDPS. PMID 8188698.
- isopentenyl-pPP + geranyl-PP -> PPi + farnesyl-PP in the peroxisome. Geranyltranstransferase (EC 2.5.1.10), encoded by FDPS. PMID 8188698.
- isopentenyl-pPP <-> dimethylallyl-PP in the peroxisome. Isopentenyl-Diphosphate D-Isomerase (EC 5.3.3.2), encoded by IDI1 or IDI2. PMID 11111079.
- HMG-CoA -> acetyl-CoA + acetoacetate in the peroxisome. Hydroxymethylglutaryl Coenzyme A Lyase (EC 4.1.3.4), encoded by HMGCL. PMID 11111079. Closed in the default model.
- 2 H+ + lanosterol + 3 NADPH + 3 O2 -> 4,4-dimethyl-5alpha-cholesta-8,14,24-trien-3beta-ol + formate + 4 H2O + 3 NADP+ in the cytosol. Cytochrome P450 Lanosterol 14-Alpha-Demethylase (NADP) (EC 1.14.14.1), encoded by CYP4F8. PMID 10405341. Closed in the default model.
- cholesterol + H+ + NADPH + O2 -> H2O + NADP+ + 20-hydroxycholesterol in the mitochondria. Cholesterol Monooxygenase, no gene assigned. PMID 1525048. Closed in the default model.
- H+ + NADPH + 2 farnesyl-PP -> NADP+ + 2 PPi + squalene in the endoplasmic reticulum. Squalene Synthase (EC 2.5.1.21), encoded by FDFT1. PMID 1318747.
- H+ + NADPH + O2 + squalene -> H2O + NADP+ + squalene 2,3-oxide in the endoplasmic reticulum. Squalene Epoxidase, Endoplasmic Reticular (NADP) (EC 1.14.99.7), encoded by SQLE. PMID 1964954.
- squalene 2,3-oxide -> lanosterol in the endoplasmic reticulum. Lanosterol Synthase (EC 5.4.99.7), encoded by LSS. PMID 17925399, 17925400, 18830876, 18830877.
- 2 H+ + 3 NADPH + 3 O2 + lanosterol -> formate + 4 H2O + 3 NADP+ + 4,4-dimethyl-5alpha-cholesta-8,14,24-trien-3beta-ol in the endoplasmic reticulum. Lanosterol, NADPH:Oxygen Oxidoreductase (14-Methyl Cleaving) (EC 1.14.13.70), encoded by CYP51A1. PMID 11969204, 7946524.
- H+ + NADPH + 4,4-dimethyl-5alpha-cholesta-8,14,24-trien-3beta-ol -> NADP+ + 14-demethyllanosterol in the endoplasmic reticulum. C-14 Sterol Reductase (EC 1.3.1.70), encoded by TM7SF2. PMID 16784888.
- 3 H+ + 3 NADPH + 3 O2 + 14-demethyllanosterol -> 4 H2O + 3 NADP+ + 4alpha-carboxy-4beta-methyl-5alpha-cholesta-8,24-dien-3beta-ol in the endoplasmic reticulum. C-4 Sterol Methyl Oxidase (4, 4-Dimethylzymosterol) (EC 4.2.1.17), encoded by MSMO1.
- NADP+ + 4alpha-carboxy-4beta-methyl-5alpha-cholesta-8,24-dien-3beta-ol -> CO2 + H+ + NADPH + 3-keto-4-methylzymosterol in the endoplasmic reticulum. C-3 Sterol Dehydrogenase (4-Methylzymosterol), encoded by NSDHL. PMID 10710235, 14506130.
- NADP+ + O2 + 3-keto-4-methylzymosterol -> CO2 + H+ + NADPH + Zymosterol Intermediate 2 in the endoplasmic reticulum. C-4 Methyl Sterol Oxidase, encoded by NSDHL.
- H+ + NADPH + Zymosterol Intermediate 2 -> NADP+ + zymosterol in the endoplasmic reticulum. C-3 Sterol Keto Reductase (Zymosterol) (EC 4.2.1.17), encoded by HSD17B4. PMID 12829805.
- zymosterol -> 5alpha-cholesta-7,24-dien-3beta-ol in the endoplasmic reticulum. 3-Beta-Hydroxysteroid-Delta (8), Delta (7)-Isomerase (EC 5.3.3.5), encoded by EBP. PMID 10391219.
- H+ + NADPH + O2 + 5alpha-cholesta-7,24-dien-3beta-ol -> 2 H2O + NADP+ + 7-dehydrodesmosterol in the endoplasmic reticulum. Lathosterol Oxidase (EC 1.3.3.2), encoded by SC5D. PMID 10344195.
- H+ + NADPH + 7-dehydrodesmosterol -> NADP+ + desmosterol in the endoplasmic reticulum. 7-Dehydrocholesterol Reductase (EC 1.3.1.21), encoded by DHCR7. PMID 9465114.
- FADH2 + desmosterol -> cholesterol + FAD in the endoplasmic reticulum. 24-Dehydrocholesterol Reductase [Precursor] (EC 2.3.1.42), encoded by DHCR24. PMID 17984220, 19520779, 19520780.
- H+ + NADPH + desmosterol -> cholesterol + NADP+ in the endoplasmic reticulum. Desmosterol Reductase, encoded by DHCR24. PMID 17015489, 18216769, 6833883, 11229876.
- NADP+ + lathosterol <-> H+ + NADPH + 5alpha-cholesta-7,24-dien-3beta-ol in the endoplasmic reticulum. Lanosterol D24-Reductase (EC 1.3.1.72), encoded by DHCR24. PMID 7946524.
- H+ + NADPH + zymosterol <-> NADP+ + cholestenol in the endoplasmic reticulum. Delta24-Sterol Reductase (EC 1.3.1.72), encoded by DHCR24. PMID 12162789, 9291139, 9638657.
- cholestenol -> lathosterol in the endoplasmic reticulum. 3-Beta-Hydroxysteroid-Delta (8), Delta (7)-Isomerase (EC 5.3.3.5), encoded by EBP. PMID 10391219.
- H+ + NADPH + O2 + lathosterol -> 2 H2O + NADP+ + provitamin D3 in the endoplasmic reticulum. Lathosterol Oxidase (EC 1.3.3.2), encoded by SC5D or CYP7A1. PMID 10344195.
- H+ + NADPH + provitamin D3 -> cholesterol + NADP+ in the endoplasmic reticulum. 7-Dehydrocholesterol Reductase (EC 1.3.1.21), encoded by DHCR7. PMID 15670717.
- lathosterol <-> cholestenol in the endoplasmic reticulum. 5Alpha-Cholest-7-En-3Beta-Ol Delta7-Delta8-Isomerase (EC 5.3.3.5), encoded by EBP. PMID 12133002, 4475632, 5810070.
- NAD+ + O2 + 3-keto-4-methylzymosterol -> CO2 + H+ + NADH + Zymosterol Intermediate 2 in the endoplasmic reticulum. C-4 Methyl Sterol Oxidase, encoded by MSMO1 or NSDHL.
- 3 H+ + NADP+ + 3-keto-4-methylzymosterol -> NADPH + 4alpha-methylzymosterol in the endoplasmic reticulum. Hydroxysteroid (17-Beta) Dehydrogenase 7 (EC 1.1.1.270), encoded by HSD17B7. PMID 10544267, 12732193, 12829805. Closed in the default model.
- 2 H2O + 4alpha-methylzymosterol -> CO2 + 6 H+ + zymosterol in the endoplasmic reticulum. Biosynthesis of Steroids Enzyme Catalyzed, no gene assigned. PMID 11108725. Closed in the default model.
- NAD+ + 4alpha-carboxy-4beta-methyl-5alpha-cholesta-8,24-dien-3beta-ol -> CO2 + H+ + NADH + 3-keto-4-methylzymosterol in the endoplasmic reticulum. C-3 Sterol Dehydrogenase (4-Methylzymosterol), encoded by NSDHL. PMID 12829805.
- NADP+ + 14-demethyllanosterol <-> H+ + NADPH + 4,4-dimethyl-5alpha-cholesta-8,14,24-trien-3beta-ol in the endoplasmic reticulum. 4, 4-Dimethyl-5A-Cholesta-8, 24-Dien-3B-Ol:NADP+ D14-Oxidoreductase (EC 1.3.1.70), encoded by TM7SF2. PMID 11969204, 7946524.
- H+ + NADPH + 2 O2 + 14-demethyllanosterol -> 2 H2O + NADP+ + 4alpha-carboxy-4beta-methyl-5alpha-cholesta-8,24-dien-3beta-ol in the endoplasmic reticulum. Methylsterol Monooxygenase (EC 1.14.13.72), no gene assigned. PMID 14653780, 6299366, 7430141.
- H+ + NADPH + presqualene-PP <-> NADP+ + PPi + squalene in the endoplasmic reticulum. Presqualene Diphosphate:Farnesyl-Diphosphate Farnesyltransferase (EC 2.5.1.21), encoded by FDFT1. PMID 10449533, 1527001, 7864626, 8509416.
- 2 farnesyl-PP <-> PPi + presqualene-PP in the endoplasmic reticulum. Farnesyl-Diphosphate:Farnesyl-Diphosphate Farnesyltransferase (EC 2.5.1.21), encoded by FDFT1. PMID 11108725, 1527001, 17180682, 7864626, 8509416.
- 3 24,25-dihydrolanosterol + CO2 <-> 2 H2O + 3 4,4-Dimethylcholesta-8(9),14-Dien-3Beta-Ol + 4 One Carbon Unit in the cytosol. RE3180C, no gene assigned. PMID 11111101.
- H+ + NADPH + 4,4-Dimethylcholesta-8(9),14-Dien-3Beta-Ol <-> 4,4-dimethyl-5alpha-cholesta-8-en-3-beta-ol + NADP+ in the cytosol. Delta14-Sterol Reductase (EC 1.3.1.70), encoded by TM7SF2. PMID 11111101.
- CO2 + 3 lanosterol -> 3 4,4-dimethyl-5alpha-cholesta-8,14,24-trien-3beta-ol + 2 H2O + 4 One Carbon Unit in the cytosol. RE3181C, no gene assigned. PMID 11111101.
- H2O + 1-Gamma-Linolenoyl-Cholesterol, Cholesterol-Ester (18:3, Delta 6, 9, 12) -> cholesterol + gamma-linolenate + H+ in the lysosome. Hydrolysis of 1-Gamma-Linolenoyl-Cholesterol, Cholesterol-Ester (18:3, Delta 6, 9, 12) (EC 3.1.1.13), encoded by LIPA or CEL. PMID 377822. Closed in the default model.
- H2O + 1-Linoleoyl-Cholesterol, Cholesterol-Ester (18:2, Delta 9, 12) -> cholesterol + H+ + linoleate in the lysosome. Hydrolysis of 1-Linoleoyl-Cholesterol, Cholesterol-Ester (18:2, Delta 9, 12) (EC 3.1.1.13), encoded by LIPA or CEL. PMID 377822. Closed in the default model.
- H2O + 1-Vaccenoyl-Cholesterol, Cholesterol-Ester (18:1, Delta 11) -> cholesterol + cis-vaccenic acid + H+ in the lysosome. Hydrolysis of 1-Vaccenoyl-Cholesterol, Cholesterol-Ester (18:1, Delta 11) (EC 3.1.1.13), encoded by LIPA or CEL. PMID 377822. Closed in the default model.
- H2O + 1-Timnodnoyl-Cholesterol, Cholesterol-Ester (20:5, Delta 5,8,11,14,17) -> cholesterol + EPA + H+ in the lysosome. Hydrolysis of 1-Timnodnoyl-Cholesterol, Cholesterol-Ester (20:5, Delta 5, 8, 11, 14, 17) (EC 3.1.1.13), encoded by LIPA or CEL. PMID 377822. Closed in the default model.
- H2O + Cholesteryl Arachidonate, Cholesterol-Ester (20:4, Delta 5,8,11,14) -> arachidonate + cholesterol + H+ in the lysosome. Hydrolysis of Cholesteryl Arachidonate, Cholesterol-Ester (20:4, Delta 5, 8, 11, 14) (EC 3.1.1.13), encoded by LIPA or CEL. PMID 377822. Closed in the default model.
- H2O + Cholesteryl Docosahexanoate, Cholesterol-Ester (22:6, Delta 4,7,10,13,16,19) -> cholesterol + DHA + H+ in the lysosome. Hydrolysis of Cholesteryl Docosahexanoate, Cholesterol-Ester (22:6, Delta 4, 7, 10, 13, 16, 19) (EC 3.1.1.13), encoded by LIPA or CEL. PMID 377822. Closed in the default model.
- (R)-mevalonate + H+ -> H2O + Mevalonate-Lactone in the cytosol. Formation of Mevalonate-Lactone, no gene assigned. PMID 11522061. Closed in the default model.

Genes: HMGCS1, MVD, GGPS1, FDPS, CYP27A1, DHCR24, AACS, HMGCL, HMGCLL1, ACAT2, HMGCR, TM7SF2, NSDHL, HSD17B4, MSMO1, DHCR7, EBP, IDI1, IDI2, CYP4F8, LSS, SC5D, CYP7A1, MVK, PMVK, SQLE, FDFT1, CYP51A1, HSD17B7, LIPA, CEL

Subsystem: Cholesterol metabolism